AGORA2 Helicobacter pylori NQ367: Ubiquinone and other terpenoid-quinone biosynthesis
Organism: Helicobacter pylori NQ367
18 reactions.
Reactions are grouped by the subsystem they have in other AGORA2 strains.

- chorismate → 4-hydroxybenzoate + Pyruvate in the cytoplasm. Chorismate pyruvate lyase (EC 4.1.3.40), no gene assigned. MetaNetX MNXR1161.
- 4-hydroxybenzoate + all-trans-Octaprenyl diphosphate → 3-Octaprenyl-4-hydroxybenzoate + Diphosphate in the cytoplasm. Hydroxybenzoate octaprenyltransferase (EC 2.5.1.39), no gene assigned. MetaNetX MNXR55621.
- 3-Octaprenyl-4-hydroxybenzoate + H+ → 2-Octaprenylphenol + CO2 in the cytoplasm. Octaprenyl-hydroxybenzoate decarboxylase (EC 4.1.1.-), no gene assigned. MetaNetX MNXR3978.
- 2-Octaprenylphenol + 2 ATP + 3 H2O + NAD+ → 2-Octaprenyl-6-hydroxyphenol + 2 ADP + 3 H+ + NADH + 2 phosphate in the cytoplasm. 2-Octaprenylphenol hydroxylase (anaerobic), no gene assigned. MetaNetX MNXR3981.
- 2-Octaprenyl-6-hydroxyphenol + S-Adenosyl-L-methionine → 2-Octaprenyl-6-methoxyphenol + S-Adenosyl-L-homocysteine + H+ in the cytoplasm. 2-octaprenyl-6-hydroxyphenol methylase (EC 2.1.1.222, 2.1.1.64), no gene assigned. MetaNetX MNXR3953.
- 2-Octaprenyl-6-methoxyphenol + 2 ATP + 3 H2O + NAD+ → 2-Octaprenyl-6-methoxy-1,4-benzoquinol + 2 ADP + 3 H+ + NADH + 2 phosphate in the cytoplasm. 2-octaprenyl-6-methoxyphenol hydroxylase (anaerobic) (EC 1.14.13.-), no gene assigned.
- 2-Octaprenyl-6-methoxy-1,4-benzoquinol + S-Adenosyl-L-methionine → 2-Octaprenyl-3-methyl-6-methoxy- 1,4-benzoquinol + S-Adenosyl-L-homocysteine + H+ in the cytoplasm. 2-Octaprenyl-6-methoxy-benzoquinol methylase (EC 2.1.1.201), no gene assigned. MetaNetX MNXR69584.
- 2-Octaprenyl-3-methyl-6-methoxy- 1,4-benzoquinol + 2 ATP + 3 H2O + NAD+ → 2-Octaprenyl-3-methyl-5-hydroxy-6-methoxy-1,4-benzoquinol + 2 ADP + 3 H+ + NADH + 2 phosphate in the cytoplasm. 2-Octaprenyl-3-methyl-6-methoxy-1,4-benzoquinol hydroxylase (anaerobic) (EC 1.14.13.-), no gene assigned. MetaNetX MNXR69587.
- 2-Octaprenyl-3-methyl-5-hydroxy-6-methoxy-1,4-benzoquinol + S-Adenosyl-L-methionine → S-Adenosyl-L-homocysteine + H+ + Ubiquinol-8 in the cytoplasm. 3-Dimethylubiquinonol 3-methyltransferase (EC 2.1.1.64), no gene assigned. MetaNetX MNXR1632.
- S-Adenosyl-L-homocysteine + H+ + Menaquinone 7 → 2-Demethylmenaquinone 7 + S-Adenosyl-L-methionine in the cytoplasm. S-adenosylmethione:2-demthylmenaquinone methyltransferase (menaquinone 7), reversed (EC 2.1.1.163), no gene assigned. MetaNetX MNXR81103.
- 2-Demethylmenaquinone 7 + CO2 + NADH + Diphosphate → 1,4-Dihydroxy-2-naphthoate + all-trans-Heptaprenyl diphosphate + NAD+ in the cytoplasm. 1,4-dihydroxy-2-naphthoate polyprenyltransferase (EC 2.5.1.74), no gene assigned. MetaNetX MNXR79883.
- 1,4-Dihydroxy-2-naphthoate + H+ + all-trans-Octaprenyl diphosphate → 2-Demethylmenaquinol 8 + CO2 + Diphosphate in the cytoplasm. 1,4-dihydroxy-2-naphthoate octaprenyltransferase (EC 2.5.1.74), no gene assigned. MetaNetX MNXR55224.
- 2-Demethylmenaquinol 8 + S-Adenosyl-L-methionine → S-Adenosyl-L-homocysteine + H+ + Menaquinol 8 in the cytoplasm. S-adenosylmethione:2-demthylmenaquinole methyltransferase (menaquinone 8) (EC 2.1.1.163), no gene assigned. MetaNetX MNXR710.
- 2-Oxoglutarate + H+ + Isochorismate ⇌ 2-Succinyl-6-hydroxy-2,4-cyclohexadiene-1-carboxylate + CO2 + Pyruvate in the cytoplasm. 2 succinyl 6 hydroxy 2 4 cyclohexadiene 1 carboxylate synthase (EC 4.2.99.20, 2.2.1.9), no gene assigned. MetaNetX MNXR27537.
- 2-Succinyl-6-hydroxy-2,4-cyclohexadiene-1-carboxylate → H2O + o-Succinylbenzoate in the cytoplasm. O-succinylbenzoate-CoA synthase (EC 4.2.1.-), no gene assigned. MetaNetX MNXR4945.
- ATP + CoA + o-Succinylbenzoate → AMP + Diphosphate + O-Succinylbenzoyl-CoA in the cytoplasm. o-succinylbenzoate-CoA ligase (EC 6.2.1.26), no gene assigned. MetaNetX MNXR4944.
- O-Succinylbenzoyl-CoA → CoA + 1,4-Dihydroxy-2-naphthoate in the cytoplasm. naphthoate synthase (EC 4.1.3.36), no gene assigned. MetaNetX MNXR3857.
- chorismate ⇌ Isochorismate in the cytoplasm. isochorismate synthase (EC 5.4.99.6), no gene assigned. MetaNetX MNXR3070.